Cardiolipin Biosynthesis CL(10:0/i-16:0/i-24:0/i-24:0) (SMP0605206)

Organism: Rattus norvegicus
Category: Metabolite Pathway / Metabolic
Propagated by homology from SMP0181890

Summary
Cardiolipin (CL) is an important component of the inner mitochondrial membrane where it constitutes about 20% of the total lipid composition. It is essential for the optimal function of numerous enzymes that are involved in mitochondrial energy metabolism (Wikipedia). Cardiolipin biosynthesis occurs mainly in the mitochondria, but there also exists an alternative synthesis route for CDP-diacylglycerol that takes place in the endoplasmic reticulum. This second route may supplement this pathway. All membrane-localized enzymes are coloured dark green in the image. First, dihydroxyacetone phosphate (or glycerone phosphate) from glycolysis is used by the cytosolic enzyme glycerol-3-phosphate dehydrogenase [NAD(+)] to synthesize sn-glycerol 3-phosphate. Second, the mitochondrial outer membrane enzyme glycerol-3-phosphate acyltransferase esterifies an acyl-group to the sn-1 position of sn-glycerol 3-phosphate to form 1-acyl-sn-glycerol 3-phosphate (lysophosphatidic acid or LPA). Third, the enzyme 1-acyl-sn-glycerol-3-phosphate acyltransferase converts LPA into phosphatidic acid (PA or 1,2-diacyl-sn-glycerol 3-phosphate) by esterifying an acyl-group to the sn-2 position of the glycerol backbone. PA is then transferred to the inner mitochondrial membrane to continue cardiolipin synthesis. Fourth, magnesium-dependent phosphatidate cytidylyltransferase catalyzes the conversion of PA into CDP-diacylglycerol. Fifth, CDP-diacylglycerol--glycerol-3-phosphate 3-phosphatidyltransferase synthesizes phosphatidylglycerophosphate (PGP). Sixth, phosphatidylglycerophosphatase and protein-tyrosine phosphatase dephosphorylates PGP to form phosphatidylglycerol (PG). Last, cardiolipin synthase catalyzes the synthesis of cardiolipin by transferring a phosphatidyl group from a second CDP-diacylglycerol to PG. It requires a divalent metal cation cofactor.

References
PMID 15057822, PMID 22673903, PMID 15489334, PMID 15632090